Paracoccus_newNamespaces_cFBA (Riemer1818/cattlelyst_models_2021): Chlorocyclohexane and chlorobenzene degradation
Organism: Paracoccus denitrificans
4 reactions and 3 genes.
The model file names no subsystems; reactions are grouped by the subsystem or pathway that their identifiers have in BiGG, VMH, KEGG or MetaCyc, so a group may be only a fragment of its pathway.

- O2 + 3,4,6-Trichlorocatechol <-> 2 H+ + 2,3,5-Trichloro-cis,cis-muconate in the cytosol. catechol:oxygen 1,2-oxidoreductase (EC 1.13.11.1), encoded by fig|266.10.peg.366.
- cis-2-Chlorodienelactone <-> trans-2-Chlorodienelactone in the cytosol. cis 2 Chloro 4 carboxymethylenebut 2 en 1 4 olide cis trans isomerase (EC 5.2.1.10), encoded by fig|266.10.peg.3961 or fig|266.10.peg.2897.
- O2 + 4-Chlorocatechol <-> 2 H+ + 3-Chloro-cis,cis-muconate in the cytosol. rxn02969 (EC 1.13.11.1), encoded by fig|266.10.peg.366.
- O2 + 3-Chlorocatechol <-> 2 H+ + 2-Chloro-cis,cis-muconate in the cytosol. catechol:oxygen 1,2-oxidoreductase (EC 1.13.11.1), encoded by fig|266.10.peg.366.